Methanosarcina_barkeri_str._fusaro_SEED_model (yw595/SEED): Methane metabolism
Organism: Methanosarcina barkeri str. Fusaro
11 reactions and 11 genes.
The model file names no subsystems; reactions are grouped by the subsystem or pathway that their identifiers have in BiGG, VMH, KEGG or MetaCyc, so a group may be only a fragment of its pathway.

- ATP + L-Threonine + 7-mercaptoheptanoic acid → ADP + Phosphate + H+ + 7-mercaptoheptanoylthreonine in the cytosol. 7-mercaptoheptanoylthreonine synthase, encoded by MBd5036.
- ATP + 7-mercaptoheptanoylthreonine → ADP + HTP in the cytosol. coenzyme b synthatse (EC 2.7.1.-), encoded by unknown gene.
- D-fructose-1,6-bisphosphate ⇌ Glycerone-phosphate + Glyceraldehyde3-phosphate in the cytosol. D-Fructose-1,6-bisphosphate D-glyceraldehyde-3-phosphate-lyase (EC 4.1.2.13), encoded by MBd1223orMBd1982orMBd4360.
- H2O + D-fructose-1,6-bisphosphate → Phosphate + H+ + D-fructose-6-phosphate in the cytosol. D-Fructose-1,6-bisphosphate 1-phosphohydrolase (EC 3.1.3.11), encoded by MBd2969.
- Methanol + CoM → H2O + Methyl CoM in the cytosol. Methanol: coenzyme M methyltransferase (EC 2.1.1.-, 2.1.1.90), encoded by (MBd4935orMBd3474)and(MBd3486orMBd4084orMBd4351)and(MBd4083orMBd4350orMBd3485).
- (R)-(homo)2citrate ⇌ H2O + cis-(homo)2aconitate in the cytosol. (R)-(homo)2citrate dehydratase (EC 4.2.1.114), encoded by MBd2868andMBd3144.
- H2O + cis-(homo)2aconitate ⇌ (-)threo-iso(homo)2citrate in the cytosol. cis-(homo)2aconitate hydrolase (EC 4.2.1.114), encoded by MBd2868andMBd3144.
- (R)-(homo)3citrate ⇌ H2O + cis-(homo)3aconitate in the cytosol. (R)-(homo)3citrate dehydratase (EC 4.2.1.114), encoded by MBd2868andMBd3144.
- H2O + cis-(homo)3aconitate ⇌ (-)threo-iso(homo)3citrate in the cytosol. cis-(homo)3aconitate hydrolase (EC 4.2.1.114), encoded by MBd2868andMBd3144.
- H+ + 3-Sulfopyruvate → CO2 + Sulfoacetaldehyde in the cytosol. sulfopyruvate carboxy-lyase (EC 4.1.1.79), encoded by MBd1320.
- (CH3)3N + CoM → (CH3)2NH + Methyl CoM in the cytosol. Trimethylamine methyltransferase (EC 2.1.1.-), encoded by ((MBd4935orMBd3474)and(MBd3601andMBd3602)andMBd3603)or((MBd4018orMBd3735)and(MBd3601andMBd3602)andMBd3603).

Genes: MBd5036, MBd2868andMBd3144, MBd1223orMBd1982orMBd4360, MBd2969, MBd4935orMBd3474, MBd3486orMBd4084orMBd4351, MBd4083orMBd4350orMBd3485, MBd1320, MBd3601andMBd3602, andMBd3603, MBd4018orMBd3735